One subsystem of 1357994.3 (emmamglass/Bacterial_Pathogens_GENRE_Database), a genome-scale metabolic model of Campylobacter jejuni subsp. jejuni 00-2425: 5 reactions and 8 genes.
The model file names no subsystems; reactions are grouped by the subsystem or pathway that their identifiers have in BiGG, VMH, KEGG or MetaCyc, so a group may be only a fragment of its pathway.
Identifiers like pom:MED152_04280 are KEGG genes, often of other species, which seem to stand in for this genome's matching genes.

1. Phosphatidylglycerol:Membrane-Derived-Oligosaccharide-D-Glucose Glycerophosphotransferase, EC 2.7.8.20
   Phosphatidylglycerol + Diglucosyl-diacylglycerol <=> Glycerophosphoglycoglycerolipid + 1,2-Diacyl-sn-glycerol  (cytosol)
   Genes: pom:MED152_04280 or rxy:Rxyl_0854

2. ATP:1,2-diacylglycerol 3-phosphotransferase, EC 2.7.1.107
   ATP + 1,2-Diacyl-sn-glycerol <=> ADP + H+ + 1,2-diacyl-sn-glycerol 3-phosphate  (cytosol)
   Genes: cjej:N564_00242 or apr:Apre_0330

3. Acyl-Coa:1-Acyl-Sn-Glycerol-3-Phosphate 2-O-Acyltransferase, EC 2.3.1.51
   1,2-diacyl-sn-glycerol 3-phosphate + CoA + 2 H+ <=> 1-Acyl-sn-glycerol 3-phosphate + Acyl-CoA  (cytosol)
   Genes: cjej:N564_00503

4. acyl-CoA:sn-glycerol-3-phosphate 1-O-acyltransferase, EC 2.3.1.15
   Glycerol-3-phosphate + Acyl-CoA + H+ <=> 1-Acyl-sn-glycerol 3-phosphate + CoA  (cytosol)
   Genes: cje:Cj0329c or cje:Cj0357c

5. UDPglucose:1,2-diacylglycerol 3-D-glucosyltransferase, EC 2.4.1.157, 2.4.1.336
   UDP-glucose + 1,2-Diacyl-sn-glycerol <=> Glcbeta1->3acyl2Gro + UDP  (cytosol)
   Genes: mpz:Marpi_0366

Genes: cje:Cj0329c, cje:Cj0357c, pom:MED152_04280, rxy:Rxyl_0854, cjej:N564_00503, cjej:N564_00242, apr:Apre_0330, mpz:Marpi_0366

Subsystem: Glycerolipid metabolism